# Cardiolipin Biosynthesis CL(14:0/18:4(6Z,9Z,12Z,15Z)/20:5(5Z,8Z,11Z,14Z,17Z)/20:4(5Z,8Z,11Z,14Z)) (SMP0201432)

Organism: Homo sapiens
Category: Metabolic

## Reactions among these elements
1. Dihydroxyacetone phosphate + NADH => Glycerol 3-phosphate + NAD; catalyst: Glycerol-3-phosphate dehydrogenase [NAD(+)], cytoplasmic (GPD1)
2. Tetradecanoyl-CoA  + Glycerol 3-phosphate => Coenzyme A + LysoPA(14:0/0:0); catalyst: Glycerol-3-phosphate acyltransferase (GPAM), glycerol-3-phosphate acyltransferase
3. LysoPA(14:0/0:0) + Stearidonoyl-CoA => Coenzyme A + PA(14:0/18:4(6Z,9Z,12Z,15Z)); catalyst: 1-Acyl-sn-glycerol-3-phosphate acyltransferase epsilon

## Proteins
Glycerol-3-phosphate dehydrogenase [NAD(+)], cytoplasmic (GPD1, P21695); 1-Acyl-sn-glycerol-3-phosphate acyltransferase epsilon (AGPAT5, Q9NUQ2); Phosphatidate cytidylyltransferase 2 (CDS2, O95674); CDP-diacylglycerol--glycerol-3-phosphate 3-phosphatidyltransferase, mitochondrial (PGS1, Q32NB8); Phosphatidylglycerophosphatase and protein-tyrosine phosphatase 1 (PTPMT1, Q8WUK0); Cardiolipin synthase (CRLS1, Q9UJA2); Glycerol-3-phosphate acyltransferase

## Genes in the diagram
GPAM

## Metabolites
Coenzyme A; Cytidine monophosphate; Cytidine triphosphate; Dihydroxyacetone phosphate; Glycerol 3-phosphate; Hydrogen Ion; LysoPA(14:0/0:0); NAD; NADH; PA(14:0/18:4(6Z,9Z,12Z,15Z)); PG(16:0/16:0); Phosphate; Pyrophosphate; Stearidonoyl-CoA; Tetradecanoyl-CoA ; Water

## Summary
Cardiolipin (CL) is an important component of the inner mitochondrial membrane where it constitutes about 20% of the total lipid composition. It is essential for the optimal function of numerous enzymes that are involved in mitochondrial energy metabolism (Wikipedia). Cardiolipin biosynthesis occurs mainly in the mitochondria, but there also exists an alternative synthesis route for CDP-diacylglycerol that takes place in the endoplasmic reticulum. This second route may supplement this pathway. All membrane-localized enzymes are coloured dark green in the image. First, dihydroxyacetone phosphate (or glycerone phosphate) from glycolysis is used by the cytosolic enzyme glycerol-3-phosphate dehydrogenase [NAD(+)] to synthesize sn-glycerol 3-phosphate. Second, the mitochondrial outer membrane enzyme glycerol-3-phosphate acyltransferase esterifies an acyl-group to the sn-1 position of sn-glycerol 3-phosphate to form 1-acyl-sn-glycerol 3-phosphate (lysophosphatidic acid or LPA). Third, the enzyme 1-acyl-sn-glycerol-3-phosphate acyltransferase converts LPA into phosphatidic acid (PA or 1,2-diacyl-sn-glycerol 3-phosphate) by esterifying an acyl-group to the sn-2 position of the glycerol backbone. PA is then transferred to the inner mitochondrial membrane to continue cardiolipin synthesis. Fourth, magnesium-dependent phosphatidate cytidylyltransferase catalyzes the conversion of PA into CDP-diacylglycerol. Fifth, CDP-diacylglycerol--glycerol-3-phosphate 3-phosphatidyltransferase synthesizes phosphatidylglycerophosphate (PGP). Sixth, phosphatidylglycerophosphatase and protein-tyrosine phosphatase dephosphorylates PGP to form phosphatidylglycerol (PG). Last, cardiolipin synthase catalyzes the synthesis of cardiolipin by transferring a phosphatidyl group from a second CDP-diacylglycerol to PG. It requires a divalent metal cation cofactor.

## References
PMID 16678169, PMID 21173190, PMID 22409430, PMID 18238778, PMID 16460752, PMID 24549054, PMID 7772607, PMID 14702039, PMID 17974005